Metabolic pathways - Methylocystis iwaonis (part 4 of 8)
KEGG pathway miwa01100
Organism: Methylocystis iwaonis (Prokaryotes > Bacteria > Alphaproteobacteria > Methylocystis)
Projected from a reference pathway through KEGG orthologs, so not all of it need apply to this organism.

Cobalamin biosynthesis, cobyrinate a,c-diamide => cobalamin (module M00122, partly present):
1. Cob(II)yrinate a,c diamide <=> Adenosyl cobyrinate a,c diamide. 2 ATP + 2 Cob(II)yrinate a,c diamide + [Reduced NADPH---hemoprotein reductase] <=> 2 Triphosphate + 2 Adenosyl cobyrinate a,c diamide + [Oxidized NADPH---hemoprotein reductase] (R12184, EC 2.5.1.17). Catalysed by cob(I)alamin adenosyltransferase: SS37A_35270; cob(I)alamin adenosyltransferase: SS37A_27020.
2. Adenosyl cobyrinate a,c diamide <=> Adenosyl cobyrinate hexaamide. Adenosyl cobyrinate a,c diamide + 4 L-Glutamine + 4 ATP + 4 H2O <=> Adenosyl cobyrinate hexaamide + 4 L-Glutamate + 4 Orthophosphate + 4 ADP (R05225, EC 6.3.5.10). Catalysed by adenosylcobyric acid synthase: cobQ (SS37A_04660).
3. Adenosyl cobyrinate hexaamide <=> Adenosyl cobinamide. ATP + Adenosyl cobyrinate hexaamide + (R)-1-Aminopropan-2-ol <=> ADP + Orthophosphate + Adenosyl cobinamide (R07302, EC 6.3.1.10). Catalysed by cobalamin biosynthesis protein CobC: cobC (SS37A_04670); adenosylcobinamide-phosphate synthase: cobD (SS37A_29870).
4. Adenosyl cobinamide <=> Adenosyl cobinamide phosphate. Adenosyl cobinamide + ATP <=> Adenosyl cobinamide phosphate + ADP (R05221, EC 2.7.1.156). Catalysed by adenosylcobinamide kinase / adenosylcobinamide-phosphate guanylyltransferase: SS37A_29840. Alternatively: Adenosyl cobinamide + GTP <=> Adenosyl cobinamide phosphate + GDP (R06558, EC 2.7.1.156). Catalysed by adenosylcobinamide kinase / adenosylcobinamide-phosphate guanylyltransferase: SS37A_29840.
* Alternative to steps 3-4: Adenosyl cobyrinate hexaamide <=> Adenosyl cobinamide phosphate. Adenosyl cobyrinate hexaamide + D-1-Aminopropan-2-ol O-phosphate + ATP <=> Adenosyl cobinamide phosphate + ADP + Orthophosphate (R06529, EC 6.3.1.10). Catalysed by cobalamin biosynthesis protein CobC: cobC; adenosylcobinamide-phosphate synthase: cobD.
5. Adenosyl cobinamide phosphate <=> Adenosine-GDP-cobinamide. Adenosyl cobinamide phosphate + GTP <=> Adenosine-GDP-cobinamide + Diphosphate (R05222, EC 2.7.7.62). Catalysed by adenosylcobinamide kinase / adenosylcobinamide-phosphate guanylyltransferase: SS37A_29840.
6. New starting compound: Dimethylbenzimidazole <=> N1-(5-Phospho-alpha-D-ribosyl)-5,6-dimethylbenzimidazole. Nicotinate D-ribonucleotide + Dimethylbenzimidazole <=> Nicotinate + N1-(5-Phospho-alpha-D-ribosyl)-5,6-dimethylbenzimidazole + H+ (R04148, EC 2.4.2.21). Catalysed by nicotinate-nucleotide--dimethylbenzimidazole phosphoribosyltransferase: cobT_2 (SS37A_26790).
7. N1-(5-Phospho-alpha-D-ribosyl)-5,6-dimethylbenzimidazole <=> alpha-Ribazole. Reaction R04594. No gene is listed for this step.
8. Adenosine-GDP-cobinamide + alpha-Ribazole <=> Cobamide coenzyme. Cobamide coenzyme + GMP <=> Adenosine-GDP-cobinamide + alpha-Ribazole (R05223, EC 2.7.8.26). Catalysed by adenosylcobinamide-GDP ribazoletransferase: cobV (SS37A_13530).

Riboflavin biosynthesis, plants and bacteria, GTP => riboflavin/FMN/FAD (module M00125, partly present):
1. GTP <=> 2,5-Diamino-6-(5-phospho-D-ribosylamino)pyrimidin-4(3H)-one. GTP + 4 H2O <=> Formate + 2,5-Diamino-6-(5-phospho-D-ribosylamino)pyrimidin-4(3H)-one + 2 Orthophosphate (R00425, EC 3.5.4.25). Catalysed by GTP cyclohydrolase II: SS37A_13670; 3,4-dihydroxy 2-butanone 4-phosphate synthase / GTP cyclohydrolase II: ribA (SS37A_25130), ribBA (SS37A_39580).
2. 2,5-Diamino-6-(5-phospho-D-ribosylamino)pyrimidin-4(3H)-one <=> 5-Amino-6-(5'-phosphoribosylamino)uracil. 2,5-Diamino-6-(5-phospho-D-ribosylamino)pyrimidin-4(3H)-one + H2O <=> 5-Amino-6-(5'-phosphoribosylamino)uracil + Ammonia (R03459, EC 3.5.4.26). Catalysed by diaminohydroxyphosphoribosylaminopyrimidine deaminase / 5-amino-6-(5-phosphoribosylamino)uracil reductase: ribD (SS37A_12530).
3. 5-Amino-6-(5'-phosphoribosylamino)uracil <=> 5-Amino-6-(5'-phospho-D-ribitylamino)uracil. 5-Amino-6-(5'-phospho-D-ribitylamino)uracil + NADP+ <=> 5-Amino-6-(5'-phosphoribosylamino)uracil + NADPH + H+ (R03458, EC 1.1.1.193). Catalysed by diaminohydroxyphosphoribosylaminopyrimidine deaminase / 5-amino-6-(5-phosphoribosylamino)uracil reductase: ribD.
4. 5-Amino-6-(5'-phospho-D-ribitylamino)uracil <=> 5-Amino-6-(1-D-ribitylamino)uracil. Reaction R07280. No gene is listed for this step.
5. New starting compound: D-Ribulose 5-phosphate <=> L-3,4-Dihydroxybutan-2-one 4-phosphate. D-Ribulose 5-phosphate <=> L-3,4-Dihydroxybutan-2-one 4-phosphate + Formate (R07281, EC 4.1.99.12). Catalysed by 3,4-dihydroxy 2-butanone 4-phosphate synthase / GTP cyclohydrolase II: ribA, ribBA.
6. 5-Amino-6-(1-D-ribitylamino)uracil + L-3,4-Dihydroxybutan-2-one 4-phosphate <=> 6,7-Dimethyl-8-(D-ribityl)lumazine. 5-Amino-6-(1-D-ribitylamino)uracil + L-3,4-Dihydroxybutan-2-one 4-phosphate <=> 6,7-Dimethyl-8-(D-ribityl)lumazine + 2 H2O + Orthophosphate (R04457, EC 2.5.1.78). Catalysed by 6,7-dimethyl-8-ribityllumazine synthase: SS37A_14140.
7. 6,7-Dimethyl-8-(D-ribityl)lumazine <=> Riboflavin. 2 6,7-Dimethyl-8-(D-ribityl)lumazine <=> Riboflavin + 5-Amino-6-(1-D-ribitylamino)uracil (R00066, EC 2.5.1.9). Catalysed by riboflavin synthase: ribE (SS37A_12540).
8. Riboflavin <=> FMN. ATP + Riboflavin <=> ADP + FMN (R00549, EC 2.7.1.26). Catalysed by riboflavin kinase / FMN adenylyltransferase: ribF (SS37A_01940).
9. FMN <=> FAD. ATP + FMN <=> Diphosphate + FAD (R00161, EC 2.7.7.2). Catalysed by riboflavin kinase / FMN adenylyltransferase: ribF.

Deoxyribonucleotide biosynthesis, ADP/GDP/CDP/UDP => dATP/dGTP/dCTP/dUTP (module M00053, partly present):
1. ADP <=> dADP. dADP + Thioredoxin disulfide + H2O <=> Thioredoxin + ADP (R02017, EC 1.17.4.1). Catalysed by ribonucleoside-diphosphate reductase alpha chain: nrdJ (SS37A_16410).
2. dADP <=> dATP. ATP + dADP <=> ADP + dATP (R01137, EC 2.7.4.6). Catalysed by nucleoside-diphosphate kinase: ndk.
3. New starting compound: GDP <=> dGDP. dGDP + Thioredoxin disulfide + H2O <=> GDP + Thioredoxin (R02019, EC 1.17.4.1). Catalysed by ribonucleoside-diphosphate reductase alpha chain: nrdJ.
4. dGDP <=> dGTP. ATP + dGDP <=> ADP + dGTP (R01857, EC 2.7.4.6). Catalysed by nucleoside-diphosphate kinase: ndk.
5. New starting compound: CDP <=> dCDP. dCDP + Thioredoxin disulfide + H2O <=> Thioredoxin + CDP (R02024, EC 1.17.4.1). Catalysed by ribonucleoside-diphosphate reductase alpha chain: nrdJ.
6. dCDP <=> dCTP. ATP + dCDP <=> ADP + dCTP (R02326, EC 2.7.4.6). Catalysed by nucleoside-diphosphate kinase: ndk.
7. New starting compound: UDP <=> dUDP. dUDP + Thioredoxin disulfide + H2O <=> Thioredoxin + UDP (R02018, EC 1.17.4.1). Catalysed by ribonucleoside-diphosphate reductase alpha chain: nrdJ.
8. dUDP <=> dUTP. ATP + dUDP <=> ADP + dUTP (R02331, EC 2.7.4.6). Catalysed by nucleoside-diphosphate kinase: ndk.

Methionine biosynthesis, aspartate => homoserine => methionine (module M00017, partly present):
1. L-Aspartate <=> 4-Phospho-L-aspartate. Reaction R00480 (SS37A_21210), as in step 1 of module M00016.
2. 4-Phospho-L-aspartate <=> L-Aspartate 4-semialdehyde. Reaction R02291 (asd), as in step 2 of module M00016.
3. L-Aspartate 4-semialdehyde <=> L-Homoserine. Reaction R01773 (SS37A_15210), as in step 3 of module M00018. Alternatively: Reaction R01775 (SS37A_15210), as in step 3 of module M00018.
4. L-Homoserine <=> O-Succinyl-L-homoserine. Succinyl-CoA + L-Homoserine <=> CoA + O-Succinyl-L-homoserine (R01777, EC 2.3.1.46). Catalysed by homoserine O-acetyltransferase/O-succinyltransferase: metX (SS37A_35120); homoserine O-succinyltransferase/O-acetyltransferase: SS37A_13180.
5. O-Succinyl-L-homoserine <=> L-Cystathionine. Reaction R03260. No gene is listed for this step.
6. From the product of step 3: L-Homoserine <=> O-Phospho-L-homoserine. Reaction R01771 (thrB), as in step 4 of module M00018.
7. O-Phospho-L-homoserine <=> L-Cystathionine. Reaction R13363. No gene is listed for this step.
8. L-Cystathionine <=> L-Homocysteine. L-Cystathionine + H2O <=> L-Homocysteine + Ammonia + Pyruvate (R01286, EC 4.4.1.13). Catalysed by cysteine-S-conjugate beta-lyase: metC (SS37A_19650).
9. L-Homocysteine <=> L-Methionine. 5-Methyltetrahydrofolate + L-Homocysteine <=> Tetrahydrofolate + L-Methionine (R00946, EC 2.1.1.13). Catalysed by 5-methyltetrahydrofolate--homocysteine methyltransferase: metH (SS37A_03080).

C5 isoprenoid biosynthesis, non-mevalonate pathway (module M00096, partly present):
1. D-Glyceraldehyde 3-phosphate + Pyruvate <=> 1-Deoxy-D-xylulose 5-phosphate. Pyruvate + D-Glyceraldehyde 3-phosphate <=> 1-Deoxy-D-xylulose 5-phosphate + CO2 (R05636, EC 2.2.1.7). Catalysed by 1-deoxy-D-xylulose-5-phosphate synthase: dxs (SS37A_03800).
2. 1-Deoxy-D-xylulose 5-phosphate <=> 2-C-Methyl-D-erythritol 4-phosphate. 2-C-Methyl-D-erythritol 4-phosphate + NADP+ <=> 1-Deoxy-D-xylulose 5-phosphate + NADPH + H+ (R05688, EC 1.1.1.267). Catalysed by 1-deoxy-D-xylulose-5-phosphate reductoisomerase: dxr (SS37A_26890).
3. 2-C-Methyl-D-erythritol 4-phosphate <=> 4-(Cytidine 5'-diphospho)-2-C-methyl-D-erythritol. 2-C-Methyl-D-erythritol 4-phosphate + CTP <=> 4-(Cytidine 5'-diphospho)-2-C-methyl-D-erythritol + Diphosphate (R05633, EC 2.7.7.60). Catalysed by 2-C-methyl-D-erythritol 4-phosphate cytidylyltransferase / 2-C-methyl-D-erythritol 2,4-cyclodiphosphate synthase: ispDF (SS37A_19850).
4. 4-(Cytidine 5'-diphospho)-2-C-methyl-D-erythritol <=> 2-Phospho-4-(cytidine 5'-diphospho)-2-C-methyl-D-erythritol. 4-(Cytidine 5'-diphospho)-2-C-methyl-D-erythritol + ATP <=> 2-Phospho-4-(cytidine 5'-diphospho)-2-C-methyl-D-erythritol + ADP (R05634, EC 2.7.1.148). Catalysed by 4-diphosphocytidyl-2-C-methyl-D-erythritol kinase: ispE (SS37A_17360).
5. 2-Phospho-4-(cytidine 5'-diphospho)-2-C-methyl-D-erythritol <=> 2-C-Methyl-D-erythritol 2,4-cyclodiphosphate. 2-Phospho-4-(cytidine 5'-diphospho)-2-C-methyl-D-erythritol <=> 2-C-Methyl-D-erythritol 2,4-cyclodiphosphate + CMP (R05637, EC 4.6.1.12). Catalysed by 2-C-methyl-D-erythritol 4-phosphate cytidylyltransferase / 2-C-methyl-D-erythritol 2,4-cyclodiphosphate synthase: ispDF.
6. 2-C-Methyl-D-erythritol 2,4-cyclodiphosphate <=> 1-Hydroxy-2-methyl-2-butenyl 4-diphosphate. 2-C-Methyl-D-erythritol 2,4-cyclodiphosphate + 2 Reduced ferredoxin <=> 1-Hydroxy-2-methyl-2-butenyl 4-diphosphate + H2O + 2 Oxidized ferredoxin (R08689, EC 1.17.7.1). Catalysed by (E)-4-hydroxy-3-methylbut-2-enyl-diphosphate synthase: ispG (SS37A_01270). Alternatively: 1-Hydroxy-2-methyl-2-butenyl 4-diphosphate + H2O + Oxidized flavodoxin <=> 2-C-Methyl-D-erythritol 2,4-cyclodiphosphate + Reduced flavodoxin (R10859, EC 1.17.7.3). Catalysed by (E)-4-hydroxy-3-methylbut-2-enyl-diphosphate synthase: ispG.
7. 1-Hydroxy-2-methyl-2-butenyl 4-diphosphate <=> Isopentenyl diphosphate. 1-Hydroxy-2-methyl-2-butenyl 4-diphosphate + 2 Reduced ferredoxin + 2 H+ <=> Isopentenyl diphosphate + 2 Oxidized ferredoxin + H2O (R05884, EC 1.17.7.4). Catalysed by 4-hydroxy-3-methylbut-2-en-1-yl diphosphate reductase: ispH1 (SS37A_12160).
8. Isopentenyl diphosphate <=> Dimethylallyl diphosphate. Reaction R01123. No gene is listed for this step.

Pimeloyl-ACP biosynthesis, BioC-BioH pathway, malonyl-ACP => pimeloyl-ACP (module M00572, partly present):
1. Malonyl-[acyl-carrier protein] <=> Malonyl-[acp] methyl ester. Reaction R09543. No gene is listed for this step.
2. Malonyl-[acp] methyl ester <=> 3-Ketoglutaryl-[acp] methyl ester. Malonyl-[acp] methyl ester + Malonyl-[acyl-carrier protein] <=> 3-Ketoglutaryl-[acp] methyl ester + CO2 + Acyl-carrier protein (R10115, EC 2.3.1.179, 2.3.1.41). Catalysed by 3-oxoacyl-[acyl-carrier-protein] synthase I: fabB; 3-oxoacyl-[acyl-carrier-protein] synthase II: fabF.
3. 3-Ketoglutaryl-[acp] methyl ester <=> 3-Hydroxyglutaryl-[acp] methyl ester. 3-Ketoglutaryl-[acp] methyl ester + NADPH + H+ <=> 3-Hydroxyglutaryl-[acp] methyl ester + NADP+ (R10116, EC 1.1.1.100). Catalysed by 3-oxoacyl-[acyl-carrier protein] reductase: fabG, SS37A_10940, SS37A_13280.
4. 3-Hydroxyglutaryl-[acp] methyl ester <=> Enoylglutaryl-[acp] methyl ester. 3-Hydroxyglutaryl-[acp] methyl ester <=> Enoylglutaryl-[acp] methyl ester + H2O (R10117, EC 4.2.1.59). Catalysed by 3-hydroxyacyl-[acyl-carrier-protein] dehydratase: fabZ.
5. Enoylglutaryl-[acp] methyl ester <=> Glutaryl-[acp] methyl ester. Enoylglutaryl-[acp] methyl ester + NADPH + H+ <=> Glutaryl-[acp] methyl ester + NADP+ (R10118, EC 1.3.1.10). Catalysed by enoyl-[acyl-carrier protein] reductase I: fabI, SS37A_35050.
6. Glutaryl-[acp] methyl ester <=> 3-Ketopimeloyl-[acp] methyl ester. Glutaryl-[acp] methyl ester + Malonyl-[acyl-carrier protein] <=> 3-Ketopimeloyl-[acp] methyl ester + CO2 + Acyl-carrier protein (R10119, EC 2.3.1.179, 2.3.1.41). Catalysed by 3-oxoacyl-[acyl-carrier-protein] synthase I: fabB; 3-oxoacyl-[acyl-carrier-protein] synthase II: fabF.
7. 3-Ketopimeloyl-[acp] methyl ester <=> 3-Hydroxypimeloyl-[acp] methyl ester. 3-Ketopimeloyl-[acp] methyl ester + NADPH + H+ <=> 3-Hydroxypimeloyl-[acp] methyl ester + NADP+ (R10120, EC 1.1.1.100). Catalysed by 3-oxoacyl-[acyl-carrier protein] reductase: fabG, SS37A_10940, SS37A_13280.
8. 3-Hydroxypimeloyl-[acp] methyl ester <=> Enoylpimeloyl-[acp] methyl ester. 3-Hydroxypimeloyl-[acp] methyl ester <=> Enoylpimeloyl-[acp] methyl ester + H2O (R10121, EC 4.2.1.59). Catalysed by 3-hydroxyacyl-[acyl-carrier-protein] dehydratase: fabZ.
9. Enoylpimeloyl-[acp] methyl ester <=> Pimeloyl-[acyl-carrier protein] methyl ester. Enoylpimeloyl-[acp] methyl ester + NADPH + H+ <=> Pimeloyl-[acyl-carrier protein] methyl ester + NADP+ (R10122, EC 1.3.1.10). Catalysed by enoyl-[acyl-carrier protein] reductase I: fabI, SS37A_35050.
10. Pimeloyl-[acyl-carrier protein] methyl ester <=> Pimeloyl-[acyl-carrier protein]. Reaction R09725. No gene is listed for this step.

KDO2-lipid A biosynthesis, Raetz pathway, LpxL-LpxM type (module M00060, partly present):
1. UDP-N-acetyl-alpha-D-glucosamine <=> UDP-3-O-(3-hydroxytetradecanoyl)-N-acetylglucosamine. (3R)-3-Hydroxytetradecanoyl-[acyl-carrier protein] + UDP-N-acetyl-alpha-D-glucosamine <=> Acyl-carrier protein + UDP-3-O-(3-hydroxytetradecanoyl)-N-acetylglucosamine (R04567, EC 2.3.1.129). Catalysed by UDP-N-acetylglucosamine acyltransferase: lpxA (SS37A_26840).
2. UDP-3-O-(3-hydroxytetradecanoyl)-N-acetylglucosamine <=> UDP-3-O-(3-hydroxytetradecanoyl)-D-glucosamine. UDP-3-O-(3-hydroxytetradecanoyl)-N-acetylglucosamine + H2O <=> UDP-3-O-(3-hydroxytetradecanoyl)-D-glucosamine + Acetate (R04587, EC 3.5.1.108). Catalysed by UDP-3-O-[3-hydroxymyristoyl] N-acetylglucosamine deacetylase: lpxC (SS37A_27660).
3. UDP-3-O-(3-hydroxytetradecanoyl)-D-glucosamine <=> UDP-2,3-bis(3-hydroxytetradecanoyl)glucosamine. UDP-3-O-(3-hydroxytetradecanoyl)-D-glucosamine + (3R)-3-Hydroxytetradecanoyl-[acyl-carrier protein] <=> UDP-2,3-bis(3-hydroxytetradecanoyl)glucosamine + Acyl-carrier protein (R04550, EC 2.3.1.191). Catalysed by UDP-3-O-[3-hydroxymyristoyl] glucosamine N-acyltransferase: lpxD (SS37A_26860).
4. UDP-2,3-bis(3-hydroxytetradecanoyl)glucosamine <=> Lipid X. Reaction R04549. No gene is listed for this step.
5. UDP-2,3-bis(3-hydroxytetradecanoyl)glucosamine + Lipid X <=> Lipid A disaccharide. UDP-2,3-bis(3-hydroxytetradecanoyl)glucosamine + Lipid X <=> UDP + Lipid A disaccharide (R04606, EC 2.4.1.182). Catalysed by lipid-A-disaccharide synthase: lpxB (SS37A_26830).
6. Lipid A disaccharide <=> 2,3,2'3'-Tetrakis(3-hydroxytetradecanoyl)-D-glucosaminyl-1,6-beta-D-glucosamine 1,4'-bisphosphate. ATP + Lipid A disaccharide <=> ADP + 2,3,2'3'-Tetrakis(3-hydroxytetradecanoyl)-D-glucosaminyl-1,6-beta-D-glucosamine 1,4'-bisphosphate (R04657, EC 2.7.1.130). Catalysed by tetraacyldisaccharide 4'-kinase: lpxK (SS37A_28760).
7. 2,3,2'3'-Tetrakis(3-hydroxytetradecanoyl)-D-glucosaminyl-1,6-beta-D-glucosamine 1,4'-bisphosphate <=> 3-Deoxy-D-manno-octulosonyl-lipid IV(A). 2,3,2'3'-Tetrakis(3-hydroxytetradecanoyl)-D-glucosaminyl-1,6-beta-D-glucosamine 1,4'-bisphosphate + CMP-3-deoxy-D-manno-octulosonate <=> 3-Deoxy-D-manno-octulosonyl-lipid IV(A) + CMP (R04658, EC 2.4.99.12). Catalysed by 3-deoxy-D-manno-octulosonic-acid transferase: kdtA (SS37A_28750).
8. 3-Deoxy-D-manno-octulosonyl-lipid IV(A) <=> KDO2-lipid IVA. 3-Deoxy-D-manno-octulosonyl-lipid IV(A) + CMP-3-deoxy-D-manno-octulosonate <=> KDO2-lipid IVA + CMP (R05074, EC 2.4.99.13). Catalysed by 3-deoxy-D-manno-octulosonic-acid transferase: kdtA.
9. KDO2-lipid IVA <=> Lauroyl-KDO2-lipid IV(A). Reaction R05146. No gene is listed for this step.
10. Lauroyl-KDO2-lipid IV(A) <=> KDO2-lipid A. Reaction R05075. No gene is listed for this step.

De novo pyrimidine biosynthesis, glutamine (+ PRPP) => UMP (module M00051, partly present):
1. L-Glutamine <=> Carbamoyl phosphate. Reaction R00575 (carB, carA), as in step 2 of module M00978.
2. Carbamoyl phosphate <=> N-Carbamoyl-L-aspartate. Carbamoyl phosphate + L-Aspartate <=> Orthophosphate + N-Carbamoyl-L-aspartate (R01397, EC 2.1.3.2). Catalysed by aspartate carbamoyltransferase catalytic subunit: pyrB (SS37A_18680).
3. N-Carbamoyl-L-aspartate <=> (S)-Dihydroorotate. (S)-Dihydroorotate + H2O <=> N-Carbamoyl-L-aspartate (R01993, EC 3.5.2.3). Catalysed by dihydroorotase: pyrC (SS37A_19050).
4. (S)-Dihydroorotate <=> Orotate. (S)-Dihydroorotate + Quinone <=> Orotate + Hydroquinone (R01868, EC 1.3.5.2). Catalysed by dihydroorotate dehydrogenase: pyrD (SS37A_28030).
5. Orotate + 5-Phospho-alpha-D-ribose 1-diphosphate <=> Orotidine 5'-phosphate. Orotidine 5'-phosphate + Diphosphate <=> Orotate + 5-Phospho-alpha-D-ribose 1-diphosphate (R01870, EC 2.4.2.10). Catalysed by orotate phosphoribosyltransferase: pyrE (SS37A_19190).
6. Orotidine 5'-phosphate <=> UMP. Orotidine 5'-phosphate <=> UMP + CO2 (R00965, EC 4.1.1.23). Catalysed by orotidine-5'-phosphate decarboxylase: pyrF (SS37A_09890).

Staphyloferrin B biosynthesis, L-serine => staphyloferrin B (module M00875, partly present):
1. L-Serine <=> O-Phospho-L-serine. Reaction R12344. No gene is listed for this step.
2. O-Phospho-L-serine <=> N-[(2S)-2-Amino-2-carboxyethyl]-L-glutamate. O-Phospho-L-serine + L-Glutamate <=> N-[(2S)-2-Amino-2-carboxyethyl]-L-glutamate + Orthophosphate (R11705, EC 2.5.1.140). Catalysed by N-(2-amino-2-carboxyethyl)-L-glutamate synthase: cysM_1 (SS37A_35550), cysM_2 (SS37A_39050).
3. N-[(2S)-2-Amino-2-carboxyethyl]-L-glutamate <=> L-2,3-Diaminopropanoate. N-[(2S)-2-Amino-2-carboxyethyl]-L-glutamate + NAD+ + H2O <=> 2-Oxoglutarate + L-2,3-Diaminopropanoate + NADH + H+ (R11655, EC 1.5.1.51). Catalysed by N-[(2S)-2-amino-2-carboxyethyl]-L-glutamate dehydrogenase: ocd2_1 (SS37A_35540), ocd2_2 (SS37A_39060).
4. L-2,3-Diaminopropanoate + Citrate <=> 2-[(L-Alanin-3-ylcarbamoyl)methyl]-2-hydroxybutanedioate. ATP + L-2,3-Diaminopropanoate + Citrate <=> AMP + Diphosphate + 2-[(L-Alanin-3-ylcarbamoyl)methyl]-2-hydroxybutanedioate (R12308, EC 6.3.2.54). Catalysed by L-2,3-diaminopropanoate---citrate ligase: sbnE_1 (SS37A_35510), sbnE_2 (SS37A_39090).
5. 2-[(L-Alanin-3-ylcarbamoyl)methyl]-2-hydroxybutanedioate <=> 2-[(2-Aminoethylcarbamoyl)methyl]-2-hydroxybutanedioate. 2-[(L-Alanin-3-ylcarbamoyl)methyl]-2-hydroxybutanedioate <=> 2-[(2-Aminoethylcarbamoyl)methyl]-2-hydroxybutanedioate + CO2 (R12309, EC 4.1.1.117). Catalysed by 2-[(L-alanin-3-ylcarbamoyl)methyl]-2-hydroxybutanedioate decarboxylase: sbnH_1 (SS37A_35480), sbnH_2 (SS37A_39120).
6. 2-[(2-Aminoethylcarbamoyl)methyl]-2-hydroxybutanedioate <=> 2-[(L-Alanin-3-ylcarbamoyl)methyl]-3-(2-aminoethylcarbamoyl)-2-hydroxypropanoate. ATP + 2-[(2-Aminoethylcarbamoyl)methyl]-2-hydroxybutanedioate + L-2,3-Diaminopropanoate <=> AMP + Diphosphate + 2-[(L-Alanin-3-ylcarbamoyl)methyl]-3-(2-aminoethylcarbamoyl)-2-hydroxypropanoate (R12311, EC 6.3.2.55). Catalysed by 2-[(L-alanin-3-ylcarbamoyl)methyl]-3-(2-aminoethylcarbamoyl)-2-hydroxypropanoate/diaminobutyryl-citryl-ethanolamine synthase: SS37A_35500, SS37A_39100.
7. 2-[(L-Alanin-3-ylcarbamoyl)methyl]-3-(2-aminoethylcarbamoyl)-2-hydroxypropanoate <=> Staphyloferrin B. ATP + 2-[(L-Alanin-3-ylcarbamoyl)methyl]-3-(2-aminoethylcarbamoyl)-2-hydroxypropanoate + 2-Oxoglutarate <=> AMP + Diphosphate + Staphyloferrin B (R12312, EC 6.3.2.56). Catalysed by staphyloferrin B/achromobactin synthase: SS37A_35530.

Pyrimidine deoxyribonucleotide biosynthesis, UDP => dTTP (module M00938, partly present):
1. UDP <=> dUDP. Reaction R02018 (nrdJ), as in step 7 of module M00053.
2. dUDP <=> dUTP. Reaction R02331 (ndk), as in step 8 of module M00053.
3. dUTP <=> dUMP. dUTP + H2O <=> dUMP + Diphosphate (R02100, EC 3.6.1.23). Catalysed by dUTP diphosphatase: dut (SS37A_27500).
4. dUMP <=> dTMP. dUMP + 5,10-Methylenetetrahydrofolate <=> Dihydrofolate + dTMP (R02101, EC 2.1.1.45). Catalysed by thymidylate synthase: thyA (SS37A_13350).
5. dTMP <=> dTDP. ATP + dTMP <=> ADP + dTDP (R02094, EC 2.7.4.9). Catalysed by dTMP kinase: tmk (SS37A_20790).
6. dTDP <=> dTTP. ATP + dTDP <=> ADP + dTTP (R02093, EC 2.7.4.6). Catalysed by nucleoside-diphosphate kinase: ndk.

Thiamine biosynthesis, prokaryotes, AIR (+ DXP/glycine) => TMP/TPP (module M00895, partly present):
1. Sulfur-carrier protein <=> Adenylyl-[sulfur-carrier protein]. Reaction R07459. No gene is listed for this step.
2. Adenylyl-[sulfur-carrier protein] <=> Thiocarboxy-[sulfur-carrier protein]. Reaction R07461. No gene is listed for this step.
3. New starting compound: Glycine <=> Iminoglycine. Glycine + Oxygen <=> Iminoglycine + Hydrogen peroxide (R07463, EC 1.4.3.19). Catalysed by glycine oxidase: thiO (SS37A_04900).
4. 1-Deoxy-D-xylulose 5-phosphate + Iminoglycine + Thiocarboxy-[sulfur-carrier protein] <=> 2-[(2R,5Z)-2-Carboxy-4-methylthiazol-5(2H)-ylidene]ethyl phosphate. 1-Deoxy-D-xylulose 5-phosphate + Iminoglycine + Thiocarboxy-[sulfur-carrier protein] <=> 2-[(2R,5Z)-2-Carboxy-4-methylthiazol-5(2H)-ylidene]ethyl phosphate + Sulfur-carrier protein + 2 H2O (R10247, EC 2.8.1.10). Catalysed by thiazole synthase: thiG (SS37A_04920).
5. 2-[(2R,5Z)-2-Carboxy-4-methylthiazol-5(2H)-ylidene]ethyl phosphate <=> 2-(2-Carboxy-4-methylthiazol-5-yl)ethyl phosphate. Reaction R09977. No gene is listed for this step.
6. New starting compound: Aminoimidazole ribotide <=> 4-Amino-2-methyl-5-(phosphooxymethyl)pyrimidine. Aminoimidazole ribotide + S-Adenosyl-L-methionine <=> 4-Amino-2-methyl-5-(phosphooxymethyl)pyrimidine + 5'-Deoxyadenosine + L-Methionine + Formate + CO (R03472, EC 4.1.99.17). Catalysed by phosphomethylpyrimidine synthase: thiC (SS37A_20340).
7. 4-Amino-2-methyl-5-(phosphooxymethyl)pyrimidine <=> 4-Amino-5-hydroxymethyl-2-methylpyrimidine diphosphate. ATP + 4-Amino-2-methyl-5-(phosphooxymethyl)pyrimidine <=> ADP + 4-Amino-5-hydroxymethyl-2-methylpyrimidine diphosphate (R04509, EC 2.7.4.7). Catalysed by hydroxymethylpyrimidine/phosphomethylpyrimidine kinase: thiD (SS37A_11620).
8. 4-Amino-5-hydroxymethyl-2-methylpyrimidine diphosphate + 2-(2-Carboxy-4-methylthiazol-5-yl)ethyl phosphate <=> Thiamin monophosphate. 4-Amino-5-hydroxymethyl-2-methylpyrimidine diphosphate + 2-(2-Carboxy-4-methylthiazol-5-yl)ethyl phosphate <=> Thiamin monophosphate + Diphosphate + CO2 (R10712, EC 2.5.1.3). Catalysed by thiamine-phosphate pyrophosphorylase: SS37A_03600.
9. Thiamin monophosphate <=> Thiamin diphosphate. ATP + Thiamin monophosphate <=> ADP + Thiamin diphosphate (R00617, EC 2.7.4.16). Catalysed by thiamine-monophosphate kinase: thiL (SS37A_15290).

Tyrosine degradation, tyrosine => homogentisate (module M00044, partly present):
1. L-Tyrosine <=> 3-(4-Hydroxyphenyl)pyruvate. L-Tyrosine + 2-Oxoglutarate <=> 3-(4-Hydroxyphenyl)pyruvate + L-Glutamate (R00734, EC 2.6.1.1, 2.6.1.9). Catalysed by aspartate aminotransferase: aatA (SS37A_17940); histidinol-phosphate aminotransferase: hisC2.
2. 3-(4-Hydroxyphenyl)pyruvate <=> Homogentisate. 3-(4-Hydroxyphenyl)pyruvate + Oxygen <=> Homogentisate + CO2 (R02521, EC 1.13.11.27). Catalysed by 4-hydroxyphenylpyruvate dioxygenase: SS37A_31200.
3. Homogentisate <=> 4-Maleylacetoacetate. Homogentisate + Oxygen <=> 4-Maleylacetoacetate (R02519, EC 1.13.11.5). Catalysed by homogentisate 1,2-dioxygenase: hmgA (SS37A_31190).
4. 4-Maleylacetoacetate <=> 4-Fumarylacetoacetate (R03181, EC 5.2.1.2). Catalysed by maleylacetoacetate isomerase: SS37A_31210.
5. 4-Fumarylacetoacetate <=> Acetoacetate + Fumarate. Acetoacetate + Fumarate <=> 4-Fumarylacetoacetate + H2O (R01364, EC 3.7.1.2). Catalysed by fumarylacetoacetate (FAA) hydrolase: SS37A_31180.

Ubiquinone biosynthesis, prokaryotes, chorismate (+ polyprenyl-PP) => ubiquinol (module M00117, partly present):
1. Chorismate <=> 4-Hydroxybenzoate. Reaction R01302. No gene is listed for this step.
2. 4-Hydroxybenzoate + all-trans-Polyprenyl diphosphate <=> 4-Hydroxy-3-polyprenylbenzoate. all-trans-Polyprenyl diphosphate + 4-Hydroxybenzoate <=> 4-Hydroxy-3-polyprenylbenzoate + Diphosphate (R05000, EC 2.5.1.39). Catalysed by 4-hydroxybenzoate polyprenyltransferase: ubiA (SS37A_12100).
3. 4-Hydroxy-3-polyprenylbenzoate <=> 2-Polyprenylphenol. Reaction R04985. No gene is listed for this step.
4. 2-Polyprenylphenol <=> 2-Polyprenyl-6-hydroxyphenol. Reaction R08768. No gene is listed for this step.
5. 2-Polyprenyl-6-hydroxyphenol <=> 2-Polyprenyl-6-methoxyphenol. 2-Polyprenyl-6-hydroxyphenol + S-Adenosyl-L-methionine <=> 2-Polyprenyl-6-methoxyphenol + S-Adenosyl-L-homocysteine (R08769, EC 2.1.1.222). Catalysed by 2-polyprenyl-6-hydroxyphenyl methylase / 3-demethylubiquinone-9 3-methyltransferase: ubiG (SS37A_21220).
6. 2-Polyprenyl-6-methoxyphenol <=> 2-Methoxy-6-all-trans-polyprenyl-1,4-benzoquinol. 2-Polyprenyl-6-methoxyphenol + Oxygen <=> 2-Methoxy-6-all-trans-polyprenyl-1,4-benzoquinol + H2O (R12658, EC 1.14.13.-). Catalysed by 2-octaprenyl-6-methoxyphenol hydroxylase: ubiH (SS37A_14200).
7. 2-Methoxy-6-all-trans-polyprenyl-1,4-benzoquinol <=> 5-Methoxy-2-methyl-3-(all-trans-polyprenyl)benzene-1,4-diol. S-Adenosyl-L-methionine + 2-Methoxy-6-all-trans-polyprenyl-1,4-benzoquinol <=> S-Adenosyl-L-homocysteine + 5-Methoxy-2-methyl-3-(all-trans-polyprenyl)benzene-1,4-diol (R09737, EC 2.1.1.201). Catalysed by demethylmenaquinone methyltransferase / 2-methoxy-6-polyprenyl-1,4-benzoquinol methylase: ubiE (SS37A_06630).
8. 5-Methoxy-2-methyl-3-(all-trans-polyprenyl)benzene-1,4-diol <=> 3-Demethylubiquinol. Reaction R12067. No gene is listed for this step.
9. 3-Demethylubiquinol <=> Ubiquinol. S-Adenosyl-L-methionine + 3-Demethylubiquinol <=> S-Adenosyl-L-homocysteine + Ubiquinol (R12657, EC 2.1.1.64). Catalysed by 2-polyprenyl-6-hydroxyphenyl methylase / 3-demethylubiquinone-9 3-methyltransferase: ubiG.

Pyridoxal phosphate biosynthesis, erythrose-4P => pyridoxal-P (module M00124, partly present):
1. D-Erythrose 4-phosphate <=> 4-Phospho-D-erythronate. Reaction R01825. No gene is listed for this step.
2. 4-Phospho-D-erythronate <=> 2-Oxo-3-hydroxy-4-phosphobutanoate. Reaction R04210. No gene is listed for this step.
3. 2-Oxo-3-hydroxy-4-phosphobutanoate <=> O-Phospho-4-hydroxy-L-threonine. O-Phospho-4-hydroxy-L-threonine + 2-Oxoglutarate <=> 2-Oxo-3-hydroxy-4-phosphobutanoate + L-Glutamate (R05085, EC 2.6.1.52). Catalysed by phosphoserine aminotransferase: SS37A_02600.
4. O-Phospho-4-hydroxy-L-threonine <=> 2-Amino-3-oxo-4-phosphonooxybutyrate. O-Phospho-4-hydroxy-L-threonine + NAD+ <=> 2-Amino-3-oxo-4-phosphonooxybutyrate + NADH + H+ (R05681, EC 1.1.1.262). Catalysed by 4-hydroxythreonine-4-phosphate dehydrogenase: pdxA (SS37A_02220).
5. 2-Amino-3-oxo-4-phosphonooxybutyrate <=> 3-Amino-2-oxopropyl phosphate. 2-Amino-3-oxo-4-phosphonooxybutyrate <=> 3-Amino-2-oxopropyl phosphate + CO2 (R07406, EC 1.1.1.262). Catalysed by 4-hydroxythreonine-4-phosphate dehydrogenase: pdxA.
6. 3-Amino-2-oxopropyl phosphate <=> Pyridoxine phosphate. 3-Amino-2-oxopropyl phosphate + 1-Deoxy-D-xylulose 5-phosphate <=> Pyridoxine phosphate + Orthophosphate + 2 H2O (R05838, EC 2.6.99.2). Catalysed by pyridoxine 5-phosphate synthase: pdxJ (SS37A_28340).
7. Pyridoxine phosphate <=> Pyridoxal phosphate. Pyridoxine phosphate + Oxygen <=> Hydrogen peroxide + Pyridoxal phosphate (R00278, EC 1.4.3.5). Catalysed by pyridoxamine 5'-phosphate oxidase: pdxH (SS37A_01180).

NAD biosynthesis, tryptophan => quinolinate => NAD (module M00912, partly present):
1. L-Tryptophan <=> L-Formylkynurenine. L-Tryptophan + Oxygen <=> L-Formylkynurenine (R00678, EC 1.13.11.11). Catalysed by tryptophan 2,3-dioxygenase: kynA (SS37A_35940).
2. L-Formylkynurenine <=> L-Kynurenine. Reaction R01959. No gene is listed for this step.
3. L-Kynurenine <=> 3-Hydroxy-L-kynurenine. Reaction R01960. No gene is listed for this step.
4. 3-Hydroxy-L-kynurenine <=> 3-Hydroxyanthranilate. 3-Hydroxy-L-kynurenine + H2O <=> 3-Hydroxyanthranilate + L-Alanine (R02668, EC 3.7.1.3). Catalysed by kynureninase: kynU (SS37A_35930).
5. 3-Hydroxyanthranilate <=> 2-Amino-3-carboxymuconate semialdehyde. Reaction R02665. No gene is listed for this step.
6. 2-Amino-3-carboxymuconate semialdehyde <=> Quinolinate. Quinolinate + H2O <=> 2-Amino-3-carboxymuconate semialdehyde (R04293). Non-enzymatic.
7. Quinolinate <=> Nicotinate D-ribonucleotide. Reaction R03348 (SS37A_18630), as in step 3 of module M00115.
8. Nicotinate D-ribonucleotide <=> Deamino-NAD+. Reaction R03005 (nadD, SS37A_17590), as in step 4 of module M00115.
9. Deamino-NAD+ <=> NAD+. Reaction R00257 (nadE), as in step 5 of module M00115.

Nitrogen cycle (module M01069, partly present):
1. Nitrogen <=> Ammonia. 16 ATP + Nitrogen + 8 Reduced ferredoxin + 8 H+ + 16 H2O <=> 16 Orthophosphate + 16 ADP + 8 Oxidized ferredoxin + 2 Ammonia + Hydrogen (R05185, EC 1.18.6.1). Catalysed by nitrogenase molybdenum-iron protein alpha chain: nifD (SS37A_23260); nitrogenase iron protein NifH: nifH (SS37A_23250); nitrogenase molybdenum-iron protein beta chain: nifK (SS37A_23270).
2. Ammonia <=> Hydroxylamine. Ammonia + Oxygen + Ubiquinol <=> Hydroxylamine + H2O + Ubiquinone (R00148, EC 1.14.99.39). Catalysed by methane/ammonia monooxygenase subunit B: SS37A_06930, SS37A_17870, SS37A_28180; methane/ammonia monooxygenase subunit C: SS37A_00020, SS37A_06910, SS37A_11940, SS37A_17240, SS37A_17850, SS37A_28160, SS37A_41520, SS37A_41650.
3. Hydroxylamine <=> Nitrite. Hydroxylamine + H2O + 4 Ferricytochrome c <=> Nitrite + 4 Ferrocytochrome c + 5 H+ (R10164, EC 1.7.2.6). Catalysed by hydroxylamine dehydrogenase: SS37A_24720.
4. Nitrite <=> Nitric oxide. Nitric oxide + H2O + Ferricytochrome c <=> Nitrite + Ferrocytochrome c + H+ (R00783, EC 1.7.2.1). Catalysed by nitrite reductase (NO-forming): SS37A_21660. Alternatively: Nitric oxide + H2O + Oxidized azurin <=> Nitrite + Reduced azurin + H+ (R00785, EC 1.7.2.1). Catalysed by nitrite reductase (NO-forming): SS37A_21660.
5. Nitric oxide <=> Nitrous oxide. Reaction R00294. No gene is listed for this step.
6. Nitrous oxide <=> Nitrogen. Reaction R02804. No gene is listed for this step.
7. From the product of step 4: Nitric oxide + Ammonia <=> Hydrazine. Reaction R09799. No gene is listed for this step.
8. Hydrazine <=> Nitrogen. Reaction R07174. No gene is listed for this step.

Pantothenate biosynthesis, valine/L-aspartate => pantothenate (module M00119, partly present):
1. L-Valine <=> 3-Methyl-2-oxobutanoic acid. Reaction R01214 (ilvE, SS37A_19560), as in step 5 of module M00019.
2. 3-Methyl-2-oxobutanoic acid <=> 2-Dehydropantoate. 5,10-Methylenetetrahydrofolate + 3-Methyl-2-oxobutanoic acid + H2O <=> Tetrahydrofolate + 2-Dehydropantoate (R01226, EC 2.1.2.11). Catalysed by 3-methyl-2-oxobutanoate hydroxymethyltransferase: panB (SS37A_33550).
3. 2-Dehydropantoate <=> (R)-Pantoate. (R)-Pantoate + NADP+ <=> 2-Dehydropantoate + NADPH + H+ (R02472, EC 1.1.1.169). Catalysed by 2-dehydropantoate 2-reductase: SS37A_37540.
4. New starting compound: L-Aspartate <=> beta-Alanine. Reaction R00489. No gene is listed for this step.
5. (R)-Pantoate + beta-Alanine <=> Pantothenate. ATP + (R)-Pantoate + beta-Alanine <=> AMP + Diphosphate + Pantothenate (R02473, EC 6.3.2.1). Catalysed by pantoate--beta-alanine ligase: panC2 (SS37A_24180).

Ketone body biosynthesis, acetyl-CoA => acetoacetate/3-hydroxybutyrate/acetone (module M00088, partly present):
1. Acetyl-CoA <=> Acetoacetyl-CoA. Reaction R00238 (SS37A_07350, SS37A_09220, SS37A_12290, SS37A_31290), as in step 28 of module M00087.
